MetaCyc:GDP-mannose biosynthesis in Arabidopsis thaliana
Subsystem of Model Exported from COBRA Toolbox (emilpaulitz/PCM), a genome-scale metabolic model of Arabidopsis thaliana. It holds 4 reactions and 8 genes.

- alpha-D-Glucose 6-phosphate <=> D-Fructose 6-phosphate in the chloroplast. alpha-D-Glucose 6-phosphate ketol-isomerase (EC 5.3.1.9), encoded by AXG93_1487s1300. Rhea 11816, 11817; KEGG R02740; MetaNetX MNXR197739.
- 2 H+, proton + D-Mannose 6-phosphate <=> D-Fructose 6-phosphate in the chloroplast. D-mannose-6-phosphate aldose-ketose-isomerase (EC 5.3.1.8), encoded by Potri.004G099100 or Potri.017G115500. Rhea 12356, 12357; MetaNetX MNXR191977. Evidence and GPR from Uniprot or BRENDA
- 2 H+, proton + D-Mannose 6-phosphate <=> D-Mannose 1-phosphate in the chloroplast. D-mannose 6-phosphate 1,6-phosphomutase (EC 5.4.2.8), encoded by GRMZM2G067908_T02.CDS or GRMZM2G069676_T02.CDS or GRMZM2G067908_T01.CDS or GRMZM2G069676_T03.CDS or GRMZM2G069676_T01.CDS. Rhea 11140, 11141; KEGG R01818; MetaNetX MNXR145703. Evidence and GPR from Uniprot or BRENDA
- Guanosine triphosphate + H+, proton + D-Mannose 1-phosphate => Diphosphate, Pyrophosphate + GDP-mannose in the chloroplast. GTP:alpha-D-mannose-1-phosphate guanylyltransferase (EC 2.7.7.13), no gene assigned. Rhea 15229, 15230; KEGG R00885; MetaNetX MNXR145509. Imported from aragem model, gpr from Uniprot

Genes: AXG93_1487s1300, GRMZM2G067908_T02.CDS, GRMZM2G069676_T02.CDS, GRMZM2G067908_T01.CDS, GRMZM2G069676_T03.CDS, GRMZM2G069676_T01.CDS, Potri.004G099100, Potri.017G115500